Anaplerotic Reactions in an organism or community that the file does not name
Subsystem of EColiCore2 (ECC2) (klamt-lab/straindesign), a genome-scale metabolic model of an organism or community that the file does not name. It holds 6 reactions.
The model file names no subsystems; reactions are grouped by the subsystem or pathway that their identifiers have in BiGG, VMH, KEGG or MetaCyc, so a group may be only a fragment of its pathway.

reaction | equation | compartment | EC | gene rule | PMID
ICL: Isocitrate lyase | Isocitrate => Glyoxylate + Succinate | cytosol | 4.1.3.1 | - | -
MALS: Malate synthase | Acetyl-CoA + Glyoxylate + H2O => CoenzymeA + H+ + L-Malate | cytosol | 2.3.3.9 | - | -
ME1: Malic enzyme (NAD) | L-Malate + Nicotinamideadeninedinucleotide => CO2 + Nicotinamideadeninedinucleotide-reduced + Pyruvate | cytosol | 1.1.1.38, 1.1.1.39 | - | -
ME2: Malic enzyme (NADP) | L-Malate + Nicotinamideadeninedinucleotidephosphate => CO2 + Nicotinamideadeninedinucleotidephosphate-reduced + Pyruvate | cytosol | 1.1.1.40 | - | -
PPC: Phosphoenolpyruvate carboxylase | CO2 + H2O + Phosphoenolpyruvate => H+ + Oxaloacetate + Phosphate | cytosol | 4.1.1.31 | - | -
PPCK: Phosphoenolpyruvate carboxykinase | ATP + Oxaloacetate => ADP + CO2 + Phosphoenolpyruvate | cytosol | 4.1.1.49 | - | -